Pathway: Butanoate metabolism - Francisella tularensis subsp. holarctica LVS
KEGG pathway ftl00650
Organism: Francisella tularensis subsp. holarctica LVS (Prokaryotes > Bacteria > other Gammaproteobacteria > Francisella)
Projected from a reference pathway through KEGG orthologs, so not all of it need apply to this organism.
Class: Metabolism > Carbohydrate metabolism

## Reactions
- Acetoacetate <=> (R)-3-Hydroxybutanoate. (R)-3-Hydroxybutanoate + NAD+ <=> Acetoacetate + NADH + H+ (R01361, EC 1.1.1.30). Catalysed by 3-hydroxybutyrate dehydrogenase: FTL_1281.
- Acetoacetate => Acetone. Acetoacetate <=> Acetone + CO2 (R01366, EC 4.1.1.4). Catalysed by acetoacetate decarboxylase: FTL_1279.
- L-Glutamate => 4-Aminobutanoate. L-Glutamate <=> 4-Aminobutanoate + CO2 (R00261, EC 4.1.1.15). Catalysed by glutamate decarboxylase: FTL_1863.
- Succinate <=> Fumarate. Quinone + Succinate <=> Hydroquinone + Fumarate (R02164, EC 1.3.5.1). Catalysed by succinate dehydrogenase flavoprotein subunit: FTL_1786; succinate dehydrogenase iron-sulfur subunit: FTL_1785; succinate dehydrogenase cytochrome b subunit: FTL_1788; succinate dehydrogenase membrane anchor subunit: FTL_1787.
- Pyruvate => (S)-2-Acetolactate. (S)-2-Acetolactate + CO2 <=> 2 Pyruvate (R00226, EC 2.2.1.6). Catalysed by acetolactate synthase I/III small subunit: FTL_0915.
- (S)-3-Hydroxybutanoyl-CoA <=> Acetoacetyl-CoA. (S)-3-Hydroxybutanoyl-CoA + NAD+ <=> Acetoacetyl-CoA + NADH + H+ (R01975, EC 1.1.1.35). Catalysed by 3-hydroxyacyl-CoA dehydrogenase: FTL_0584.
